Path2Models BMID000000140418: Chloroalkane and chloroalkene degradation
Organism: Acetohalobium arabaticum (strain ATCC 49924 / DSM 5501 / Z-7288)
3 reactions and 3 genes.
The model assigns no subsystems; reactions are grouped by the KEGG pathway of their KEGG reaction, so a group may be only a fragment of its pathway. Arrows are two-way because the pipeline did not curate directions.

1. trans-3-Chloro-2-propene-1-ol:NAD+ oxidoreductase (MNXR15972_i), EC 1.1.1.1
   H(+) + NADH(2-) + trans-3-Chloroallyl aldehyde <-> 3-chloroprop-2-en-1-ol + NAD(+)  (intracellular)
   Genes: Acear_0980 or Acear_1963
   KEGG R05233

2. cis-3-chloro-2-propene-1-ol:NAD+ oxidoreductase (MNXR15973_i), EC 1.1.1.1
   H(+) + NADH(2-) + cis-3-Chloroallyl aldehyde <-> cis-3-chloroprop-2-en-1-ol + NAD(+)  (intracellular)
   Genes: Acear_0980 or Acear_1963
   KEGG R05234

3. Chloroacetic acid halidohydrolase (MNXR9912_i), EC 3.8.1.10, 3.8.1.2, 3.8.1.3, 3.8.1.9
   H(+) + glycolate + Cl(-) <-> chloroacetate + H2O  (intracellular)
   Genes: MetaCyc_GHPK_1398_MONOMER
   KEGG R05287

Genes: Acear_0980, Acear_1963, MetaCyc_GHPK_1398_MONOMER